# Biosynthesis of cofactors - Dietzia lutea (part 2 of 2)
KEGG pathway dlu01240
Organism: Dietzia lutea (Prokaryotes > Bacteria > Actinomycetota > Dietzia)
Genes are placed on KEGG's reference pathway by orthology. The organism may not use every step.

Riboflavin biosynthesis, plants and bacteria, GTP => riboflavin/FMN/FAD (module M00125, partly present)
(1) GTP => 2,5-Diamino-6-(5-phospho-D-ribosylamino)pyrimidin-4(3H)-one. GTP + 4 H2O <=> Formate + 2,5-Diamino-6-(5-phospho-D-ribosylamino)pyrimidin-4(3H)-one + 2 Orthophosphate (R00425, EC 3.5.4.25). Catalysed by 3,4-dihydroxy 2-butanone 4-phosphate synthase / GTP cyclohydrolase II: A6035_08150.
(2) 2,5-Diamino-6-(5-phospho-D-ribosylamino)pyrimidin-4(3H)-one => 5-Amino-6-(5'-phosphoribosylamino)uracil. 2,5-Diamino-6-(5-phospho-D-ribosylamino)pyrimidin-4(3H)-one + H2O <=> 5-Amino-6-(5'-phosphoribosylamino)uracil + Ammonia (R03459, EC 3.5.4.26). Catalysed by diaminohydroxyphosphoribosylaminopyrimidine deaminase / 5-amino-6-(5-phosphoribosylamino)uracil reductase: A6035_08160.
(3) 5-Amino-6-(5'-phosphoribosylamino)uracil => 5-Amino-6-(5'-phospho-D-ribitylamino)uracil. 5-Amino-6-(5'-phospho-D-ribitylamino)uracil + NADP+ <=> 5-Amino-6-(5'-phosphoribosylamino)uracil + NADPH + H+ (R03458, EC 1.1.1.193). Catalysed by diaminohydroxyphosphoribosylaminopyrimidine deaminase / 5-amino-6-(5-phosphoribosylamino)uracil reductase: A6035_08160.
(4) 5-Amino-6-(5'-phospho-D-ribitylamino)uracil => 5-Amino-6-(1-D-ribitylamino)uracil. Reaction R07280. No gene is listed for this step.
(5) New starting compound: D-Ribulose 5-phosphate => L-3,4-Dihydroxybutan-2-one 4-phosphate. D-Ribulose 5-phosphate <=> L-3,4-Dihydroxybutan-2-one 4-phosphate + Formate (R07281, EC 4.1.99.12). Catalysed by 3,4-dihydroxy 2-butanone 4-phosphate synthase / GTP cyclohydrolase II: A6035_08150.
(6) 5-Amino-6-(1-D-ribitylamino)uracil + L-3,4-Dihydroxybutan-2-one 4-phosphate => 6,7-Dimethyl-8-(D-ribityl)lumazine. 5-Amino-6-(1-D-ribitylamino)uracil + L-3,4-Dihydroxybutan-2-one 4-phosphate <=> 6,7-Dimethyl-8-(D-ribityl)lumazine + 2 H2O + Orthophosphate (R04457, EC 2.5.1.78). Catalysed by 6,7-dimethyl-8-ribityllumazine synthase: A6035_08145.
(7) 6,7-Dimethyl-8-(D-ribityl)lumazine => Riboflavin. 2 6,7-Dimethyl-8-(D-ribityl)lumazine <=> Riboflavin + 5-Amino-6-(1-D-ribitylamino)uracil (R00066, EC 2.5.1.9). Catalysed by riboflavin synthase: A6035_08155.
(8) Riboflavin => FMN. ATP + Riboflavin <=> ADP + FMN (R00549, EC 2.7.1.26). Catalysed by riboflavin kinase / FMN adenylyltransferase: A6035_08705, A6035_17340.
(9) FMN => FAD. ATP + FMN <=> Diphosphate + FAD (R00161, EC 2.7.7.2). Catalysed by riboflavin kinase / FMN adenylyltransferase: A6035_08705, A6035_17340.

De novo pyrimidine biosynthesis, glutamine (+ PRPP) => UMP (module M00051, partly present)
(1) L-Glutamine => Carbamoyl phosphate. 2 ATP + L-Glutamine + HCO3- + H2O <=> 2 ADP + Orthophosphate + L-Glutamate + Carbamoyl phosphate (R00575, EC 6.3.5.5). Catalysed by carbamoyl-phosphate synthase large subunit: carB (A6035_08220); carbamoyl-phosphate synthase small subunit: A6035_08225.
(2) Carbamoyl phosphate => N-Carbamoyl-L-aspartate. Carbamoyl phosphate + L-Aspartate <=> Orthophosphate + N-Carbamoyl-L-aspartate (R01397, EC 2.1.3.2). Catalysed by aspartate carbamoyltransferase catalytic subunit: A6035_08240.
(3) N-Carbamoyl-L-aspartate => (S)-Dihydroorotate. (S)-Dihydroorotate + H2O <=> N-Carbamoyl-L-aspartate (R01993, EC 3.5.2.3). Catalysed by dihydroorotase: pyrC (A6035_08235).
(4) (S)-Dihydroorotate => Orotate. (S)-Dihydroorotate + Quinone <=> Orotate + Hydroquinone (R01868, EC 1.3.5.2). Catalysed by dihydroorotate dehydrogenase: A6035_07820.
(5) Orotate + 5-Phospho-alpha-D-ribose 1-diphosphate => Orotidine 5'-phosphate. Orotidine 5'-phosphate + Diphosphate <=> Orotate + 5-Phospho-alpha-D-ribose 1-diphosphate (R01870, EC 2.4.2.10). Catalysed by orotate phosphoribosyltransferase: A6035_14300.
(6) Orotidine 5'-phosphate => UMP. Orotidine 5'-phosphate <=> UMP + CO2 (R00965, EC 4.1.1.23). Catalysed by orotidine-5'-phosphate decarboxylase: A6035_08215.

Menaquinone biosynthesis, chorismate (+ polyprenyl-PP) => menaquinol (module M00116, partly present)
(1) Chorismate <=> Isochorismate. Reaction R01717. No gene is listed for this step.
(2) Isochorismate => 2-Succinyl-5-enolpyruvyl-6-hydroxy-3-cyclohexene-1-carboxylate. Reaction R08165. No gene is listed for this step.
(3) 2-Succinyl-5-enolpyruvyl-6-hydroxy-3-cyclohexene-1-carboxylate => (1R,6R)-6-Hydroxy-2-succinylcyclohexa-2,4-diene-1-carboxylate. Reaction R08166. No gene is listed for this step.
(4) (1R,6R)-6-Hydroxy-2-succinylcyclohexa-2,4-diene-1-carboxylate => 2-Succinylbenzoate. 2-Succinylbenzoate + H2O <=> (1R,6R)-6-Hydroxy-2-succinylcyclohexa-2,4-diene-1-carboxylate (R04031, EC 4.2.1.113). Catalysed by o-succinylbenzoate synthase: A6035_12125.
(5) 2-Succinylbenzoate => 2-Succinylbenzoyl-CoA. ATP + 2-Succinylbenzoate + CoA <=> AMP + Diphosphate + 2-Succinylbenzoyl-CoA (R04030, EC 6.2.1.26). Catalysed by o-succinylbenzoate---CoA ligase: A6035_12135.
(6) 2-Succinylbenzoyl-CoA => 1,4-Dihydroxy-2-naphthoyl-CoA. 2-Succinylbenzoyl-CoA <=> 1,4-Dihydroxy-2-naphthoyl-CoA + H2O (R07263, EC 4.1.3.36). Catalysed by naphthoate synthase: A6035_12130.
(7) 1,4-Dihydroxy-2-naphthoyl-CoA => 1,4-Dihydroxy-2-naphthoate. 1,4-Dihydroxy-2-naphthoyl-CoA + H2O <=> 1,4-Dihydroxy-2-naphthoate + CoA (R07262, EC 3.1.2.28). Catalysed by 1,4-dihydroxy-2-naphthoyl-CoA hydrolase: A6035_07500, A6035_07630.
(8) 1,4-Dihydroxy-2-naphthoate + all-trans-Polyprenyl diphosphate => Demethylmenaquinol. all-trans-Polyprenyl diphosphate + 1,4-Dihydroxy-2-naphthoate <=> Demethylmenaquinol + Diphosphate + CO2 (R10757, EC 2.5.1.74). Catalysed by 1,4-dihydroxy-2-naphthoate polyprenyltransferase: A6035_12140.
(9) Demethylmenaquinol => Menaquinol. Demethylmenaquinol + S-Adenosyl-L-methionine <=> Menaquinol + S-Adenosyl-L-homocysteine (R09736, EC 2.1.1.163). Catalysed by demethylmenaquinone methyltransferase / 2-methoxy-6-polyprenyl-1,4-benzoquinol methylase: A6035_12075.

Thiamine biosynthesis, prokaryotes, AIR (+ DXP/glycine) => TMP/TPP (module M00895, partly present)
(1) Sulfur-carrier protein => Adenylyl-[sulfur-carrier protein]. Reaction R07459. No gene is listed for this step.
(2) Adenylyl-[sulfur-carrier protein] => Thiocarboxy-[sulfur-carrier protein]. Reaction R07461. No gene is listed for this step.
(3) New starting compound: Glycine => Iminoglycine. Glycine + Oxygen <=> Iminoglycine + Hydrogen peroxide (R07463, EC 1.4.3.19). Catalysed by glycine oxidase: A6035_14060.
(4) 1-Deoxy-D-xylulose 5-phosphate + Iminoglycine + Thiocarboxy-[sulfur-carrier protein] => 2-[(2R,5Z)-2-Carboxy-4-methylthiazol-5(2H)-ylidene]ethyl phosphate. 1-Deoxy-D-xylulose 5-phosphate + Iminoglycine + Thiocarboxy-[sulfur-carrier protein] <=> 2-[(2R,5Z)-2-Carboxy-4-methylthiazol-5(2H)-ylidene]ethyl phosphate + Sulfur-carrier protein + 2 H2O (R10247, EC 2.8.1.10). Catalysed by thiazole synthase: thiG (A6035_13705).
(5) 2-[(2R,5Z)-2-Carboxy-4-methylthiazol-5(2H)-ylidene]ethyl phosphate => 2-(2-Carboxy-4-methylthiazol-5-yl)ethyl phosphate. Reaction R09977. No gene is listed for this step.
(6) New starting compound: Aminoimidazole ribotide => 4-Amino-2-methyl-5-(phosphooxymethyl)pyrimidine. Reaction R03472. No gene is listed for this step.
(7) 4-Amino-2-methyl-5-(phosphooxymethyl)pyrimidine => 4-Amino-5-hydroxymethyl-2-methylpyrimidine diphosphate. ATP + 4-Amino-2-methyl-5-(phosphooxymethyl)pyrimidine <=> ADP + 4-Amino-5-hydroxymethyl-2-methylpyrimidine diphosphate (R04509, EC 2.7.4.7). Catalysed by hydroxymethylpyrimidine/phosphomethylpyrimidine kinase: A6035_07055.
(8) 4-Amino-5-hydroxymethyl-2-methylpyrimidine diphosphate + 2-(2-Carboxy-4-methylthiazol-5-yl)ethyl phosphate => Thiamin monophosphate. 4-Amino-5-hydroxymethyl-2-methylpyrimidine diphosphate + 2-(2-Carboxy-4-methylthiazol-5-yl)ethyl phosphate <=> Thiamin monophosphate + Diphosphate + CO2 (R10712, EC 2.5.1.3). Catalysed by thiamine-phosphate pyrophosphorylase: A6035_14065, A6035_15600.
(9) Thiamin monophosphate => Thiamin diphosphate. ATP + Thiamin monophosphate <=> ADP + Thiamin diphosphate (R00617, EC 2.7.4.16). Catalysed by thiamine-monophosphate kinase: A6035_09040.

Molybdenum cofactor biosynthesis, GTP => molybdenum cofactor (module M00880, partly present)
(1) GTP => (8S)-3',8-Cyclo-7,8-dihydroguanosine 5'-triphosphate. GTP + S-Adenosyl-L-methionine + Reduced acceptor <=> (8S)-3',8-Cyclo-7,8-dihydroguanosine 5'-triphosphate + 5'-Deoxyadenosine + L-Methionine + Acceptor (R09394, EC 4.1.99.22). Catalysed by GTP 3',8-cyclase: A6035_01365.
(2) (8S)-3',8-Cyclo-7,8-dihydroguanosine 5'-triphosphate => Precursor Z. (8S)-3',8-Cyclo-7,8-dihydroguanosine 5'-triphosphate + H2O <=> Precursor Z + Diphosphate (R11372, EC 4.6.1.17). Catalysed by cyclic pyranopterin monophosphate synthase: A6035_01305.
(3) Precursor Z => Molybdopterin. Precursor Z + 2 Thiocarboxy-[sulfur-carrier protein] <=> Molybdopterin + 2 Sulfur-carrier protein (R09395, EC 2.8.1.12). Catalysed by molybdopterin synthase catalytic subunit: A6035_01300.
(4) Molybdopterin => Adenylated molybdopterin. Reaction R09726. No gene is listed for this step.
(5) Adenylated molybdopterin => Molybdoenzyme molybdenum cofactor. Adenylated molybdopterin + Molybdate <=> Molybdoenzyme molybdenum cofactor + AMP + H2O (R09735, EC 2.10.1.1). Catalysed by molybdopterin molybdotransferase: A6035_01355, A6035_10870.

C1-unit interconversion, prokaryotes (module M00140, partly present)
(1) Tetrahydrofolate => 5,10-Methylenetetrahydrofolate. 5,10-Methylenetetrahydrofolate + Glycine + H2O <=> Tetrahydrofolate + L-Serine (R00945, EC 2.1.2.1). Catalysed by glycine hydroxymethyltransferase: A6035_10130.
(2) 5,10-Methylenetetrahydrofolate <=> 5,10-Methenyltetrahydrofolate. 5,10-Methylenetetrahydrofolate + NADP+ <=> 5,10-Methenyltetrahydrofolate + NADPH (R01220, EC 1.5.1.5). Catalysed by methylenetetrahydrofolate dehydrogenase (NADP+) / methenyltetrahydrofolate cyclohydrolase: A6035_04565.
(3) 5,10-Methenyltetrahydrofolate <=> 10-Formyltetrahydrofolate. 5,10-Methenyltetrahydrofolate + H2O <=> 10-Formyltetrahydrofolate + H+ (R01655, EC 3.5.4.9). Catalysed by methylenetetrahydrofolate dehydrogenase (NADP+) / methenyltetrahydrofolate cyclohydrolase: A6035_04565.
(4) 10-Formyltetrahydrofolate => Tetrahydrofolate. Reaction R00943. No gene is listed for this step.

Further reactions
* Cobalt-sirohydrochlorin => Cobalt-factor III. Cobalt-sirohydrochlorin + S-Adenosyl-L-methionine <=> Cobalt-factor III + S-Adenosyl-L-homocysteine (R05808, EC 2.1.1.151). Catalysed by precorrin-2 C20-methyltransferase / precorrin-3B C17-methyltransferase: A6035_16385.
* Cobalt-precorrin 4 => Cobalt-precorrin 5A. Cobalt-precorrin 4 + S-Adenosyl-L-methionine <=> Cobalt-precorrin 5A + S-Adenosyl-L-homocysteine (R05810, EC 2.1.1.271). Catalysed by precorrin-4/cobalt-precorrin-4 C11-methyltransferase: A6035_16430.
* Cobalt-precorrin 6 => Cobalt-dihydro-precorrin 6. Cobalt-precorrin 6 + NADH + H+ <=> Cobalt-dihydro-precorrin 6 + NAD+ (R05812, EC 1.3.1.106). Catalysed by precorrin-6A/cobalt-precorrin-6A reductase: A6035_07675, A6035_16460.
* Cobalt-dihydro-precorrin 6 => Cobalt-precorrin 7. Cobalt-dihydro-precorrin 6 + S-Adenosyl-L-methionine <=> Cobalt-precorrin 7 + S-Adenosyl-L-homocysteine + CO2 (R07774, EC 2.1.1.196). Catalysed by precorrin-6B C5,15-methyltransferase / cobalt-precorrin-6B C5,C15-methyltransferase: A6035_16435.
* Cobalt-precorrin 7 => Cobalt-precorrin 8. Cobalt-precorrin 7 + S-Adenosyl-L-methionine <=> Cobalt-precorrin 8 + S-Adenosyl-L-homocysteine (R07775, EC 2.1.1.289). Catalysed by precorrin-6B C5,15-methyltransferase / cobalt-precorrin-6B C5,C15-methyltransferase: A6035_16435.
* Cobalt-precorrin 8 <=> Cobyrinate (R05814, EC 5.4.99.60). Catalysed by precorrin-8X/cobalt-precorrin-8 methylmutase: cobH.
* 3-Ketoglutaryl-[acp] methyl ester => 3-Hydroxyglutaryl-[acp] methyl ester. 3-Ketoglutaryl-[acp] methyl ester + NADPH + H+ <=> 3-Hydroxyglutaryl-[acp] methyl ester + NADP+ (R10116, EC 1.1.1.100). Catalysed by 3-oxoacyl-[acyl-carrier protein] reductase: A6035_10060, fabG (A6035_12375), A6035_12790, A6035_13720, fabG (A6035_14540).
* 3-Ketopimeloyl-[acp] methyl ester => 3-Hydroxypimeloyl-[acp] methyl ester. 3-Ketopimeloyl-[acp] methyl ester + NADPH + H+ <=> 3-Hydroxypimeloyl-[acp] methyl ester + NADP+ (R10120, EC 1.1.1.100). Catalysed by 3-oxoacyl-[acyl-carrier protein] reductase: A6035_10060, fabG, A6035_12790, A6035_13720.
* 2-Methoxy-6-all-trans-polyprenyl-1,4-benzoquinol => 5-Methoxy-2-methyl-3-(all-trans-polyprenyl)benzene-1,4-diol. S-Adenosyl-L-methionine + 2-Methoxy-6-all-trans-polyprenyl-1,4-benzoquinol <=> S-Adenosyl-L-homocysteine + 5-Methoxy-2-methyl-3-(all-trans-polyprenyl)benzene-1,4-diol (R09737, EC 2.1.1.201). Catalysed by demethylmenaquinone methyltransferase / 2-methoxy-6-polyprenyl-1,4-benzoquinol methylase: A6035_12075.
* D-Fructose 6-phosphate => D-Mannose 6-phosphate. D-Mannose 6-phosphate <=> D-Fructose 6-phosphate (R00772, EC 5.3.1.8). Catalysed by mannose-6-phosphate isomerase: A6035_04880.
* D-Mannose 1-phosphate => GDP-mannose. GTP + D-Mannose 1-phosphate <=> Diphosphate + GDP-mannose (R00885, EC 2.7.7.13). Catalysed by mannose-1-phosphate guanylyltransferase: A6035_04840.
* D-Glucose 1-phosphate => UDP-glucose. UTP + D-Glucose 1-phosphate <=> Diphosphate + UDP-glucose (R00289, EC 2.7.7.9). Catalysed by UTP--glucose-1-phosphate uridylyltransferase: A6035_10875.
* 2-Oxo-3-hydroxy-4-phosphobutanoate <=> O-Phospho-4-hydroxy-L-threonine. O-Phospho-4-hydroxy-L-threonine + 2-Oxoglutarate <=> 2-Oxo-3-hydroxy-4-phosphobutanoate + L-Glutamate (R05085, EC 2.6.1.52). Catalysed by phosphoserine aminotransferase: A6035_04280.
* Pyridoxine phosphate => Pyridoxal phosphate. Pyridoxine phosphate + Oxygen <=> Hydrogen peroxide + Pyridoxal phosphate (R00278, EC 1.4.3.5). Catalysed by pyridoxamine 5'-phosphate oxidase: A6035_04285.
* (2S)-2-Phospholactate => (2S)-Lactyl-2-diphospho-5'-guanosine. (2S)-2-Phospholactate + GTP <=> (2S)-Lactyl-2-diphospho-5'-guanosine + Diphosphate (R09397, EC 2.7.7.68). Catalysed by 2-phospho-L-lactate/phosphoenolpyruvate guanylyltransferase: A6035_09060.
* (2S)-Lactyl-2-diphospho-5'-guanosine + 7,8-Didemethyl-8-hydroxy-5-deazariboflavin => Coenzyme F420-0. 7,8-Didemethyl-8-hydroxy-5-deazariboflavin + (2S)-Lactyl-2-diphospho-5'-guanosine <=> Coenzyme F420-0 + GMP (R09398, EC 2.7.8.28). Catalysed by LPPG:FO 2-phospho-L-lactate transferase: A6035_04850.
* 3-Aminopropanal => beta-Alanine. 3-Aminopropanal + NAD+ + H2O <=> beta-Alanine + NADH + H+ (R00904, EC 1.2.1.3). Catalysed by aldehyde dehydrogenase (NAD+): A6035_05110, A6035_11700, A6035_13845, A6035_13980, A6035_14875.
* 8-Amino-7-(carboxyamino)nonanoate => Dethiobiotin. 8-Amino-7-(carboxyamino)nonanoate + ATP <=> Dethiobiotin + ADP + Orthophosphate (R12934, EC 6.3.3.3). Catalysed by dethiobiotin synthetase: A6035_02485.
* D-Ribose 5-phosphate + D-Glyceraldehyde 3-phosphate + L-Glutamine => Pyridoxal phosphate. D-Ribose 5-phosphate + D-Glyceraldehyde 3-phosphate + L-Glutamine <=> Pyridoxal phosphate + L-Glutamate + 3 H2O + Orthophosphate (R10089, EC 4.3.3.6). Catalysed by pyridoxal 5'-phosphate synthase pdxS subunit: A6035_08390; pyridoxal 5'-phosphate synthase pdxT subunit: A6035_08380.
* Chorismate => 4-Amino-4-deoxychorismate. Chorismate + L-Glutamine <=> 4-Amino-4-deoxychorismate + L-Glutamate (R01716, EC 2.6.1.85). Catalysed by para-aminobenzoate synthetase component II: A6035_00200; para-aminobenzoate synthetase component I: A6035_10805.
* 4-Amino-4-deoxychorismate => 4-Aminobenzoate. 4-Amino-4-deoxychorismate <=> 4-Aminobenzoate + Pyruvate (R05553, EC 4.1.3.38). Catalysed by 4-amino-4-deoxychorismate lyase: A6035_03925.
* 2,3-Dimethyl-5-phytylquinol <=> gamma-Tocopherol (R07502, EC 5.5.1.24). Catalysed by tocopherol cyclase: A6035_10140.
* 2-Methyl-6-phytylquinol <=> delta-Tocopherol (R07503, EC 5.5.1.24). Catalysed by tocopherol cyclase: A6035_10140.
* Heme => Heme O. Heme + H2O + trans,trans-Farnesyl diphosphate <=> Heme O + Diphosphate (R07411, EC 2.5.1.141). Catalysed by heme o synthase: A6035_08070.
* Heme O => Heme A. Heme O + H2O + 2 Acceptor <=> Heme A + 2 Reduced acceptor (R07412, EC 1.17.99.9). Catalysed by heme a synthase: A6035_08055.
* GTP => 7,8-Dihydroneopterin 3'-triphosphate. GTP + H2O <=> 7,8-Dihydroneopterin 3'-triphosphate + Formate (R00424, EC 3.5.4.16). Catalysed by GTP cyclohydrolase IA: A6035_03045.
* 4-Methyl-5-(2-phosphooxyethyl)thiazole + 4-Amino-5-hydroxymethyl-2-methylpyrimidine diphosphate => Thiamin monophosphate. 4-Amino-5-hydroxymethyl-2-methylpyrimidine diphosphate + 4-Methyl-5-(2-phosphooxyethyl)thiazole <=> Diphosphate + Thiamin monophosphate (R03223, EC 2.5.1.3). Catalysed by thiamine-phosphate pyrophosphorylase: A6035_14065, A6035_15600.
* NAD+ => NADP+. ATP + NAD+ <=> ADP + NADP+ (R00104, EC 2.7.1.23). Catalysed by NAD+ kinase: ppnK (A6035_07155).
* Dihydrofolate <=> Folate. Dihydrofolate + NAD+ <=> Folate + NADH + H+ (R02235, EC 1.5.1.3). Catalysed by dihydrofolate reductase: A6035_11145.
* Folate => Tetrahydrofolate. Tetrahydrofolate + 2 NAD+ <=> Folate + 2 NADH + 2 H+ (R00937, EC 1.5.1.3). Catalysed by dihydrofolate reductase: A6035_11145.
* Tetrahydrofolate <=> THF-L-glutamate. ATP + Tetrahydrofolate + L-Glutamate <=> ADP + Orthophosphate + THF-L-glutamate (R00942, EC 6.3.2.17). Catalysed by dihydrofolate synthase / folylpolyglutamate synthase: A6035_05640.
* Folate => Tetrahydrofolate. Tetrahydrofolate + 2 NADP+ <=> Folate + 2 NADPH + 2 H+ (R00940, EC 1.5.1.3). Catalysed by dihydrofolate reductase: A6035_11145.
* Dihydrofolate <=> Folate. Dihydrofolate + NADP+ <=> Folate + NADPH + H+ (R02236, EC 1.5.1.3). Catalysed by dihydrofolate reductase: A6035_11145.
* Thiamine => 5-(2-Hydroxyethyl)-4-methylthiazole + 4-Amino-5-hydroxymethyl-2-methylpyrimidine. Thiamine + H2O <=> 4-Amino-5-hydroxymethyl-2-methylpyrimidine + 5-(2-Hydroxyethyl)-4-methylthiazole + H+ (R02133, EC 3.5.99.2). Catalysed by thiaminase (transcriptional activator TenA): A6035_01335.
* 4-Amino-5-hydroxymethyl-2-methylpyrimidine => 4-Amino-2-methyl-5-(phosphooxymethyl)pyrimidine. ATP + 4-Amino-5-hydroxymethyl-2-methylpyrimidine <=> ADP + 4-Amino-2-methyl-5-(phosphooxymethyl)pyrimidine (R03471, EC 2.7.1.49). Catalysed by hydroxymethylpyrimidine/phosphomethylpyrimidine kinase: A6035_07055.
* 5-(2-Hydroxyethyl)-4-methylthiazole => 4-Methyl-5-(2-phosphooxyethyl)thiazole. ATP + 5-(2-Hydroxyethyl)-4-methylthiazole <=> ADP + 4-Methyl-5-(2-phosphooxyethyl)thiazole (R04448, EC 2.7.1.50). Catalysed by hydroxyethylthiazole kinase: A6035_15595.
* Enzyme N6-(dihydrolipoyl)lysine <=> Enzyme N6-(lipoyl)lysine. Enzyme N6-(dihydrolipoyl)lysine + NAD+ <=> Enzyme N6-(lipoyl)lysine + NADH + H+ (R07618, EC 1.8.1.4). Catalysed by dihydrolipoyl dehydrogenase: A6035_13550.
* L-Methionine => S-Adenosyl-L-methionine. Orthophosphate + Diphosphate + S-Adenosyl-L-methionine <=> ATP + L-Methionine + H2O (R00177, EC 2.5.1.6). Catalysed by S-adenosylmethionine synthetase: A6035_08190.
* Nicotinate => Nicotinate D-ribonucleotide. Nicotinate D-ribonucleotide + Diphosphate + ADP + Orthophosphate <=> Nicotinate + 5-Phospho-alpha-D-ribose 1-diphosphate + ATP + H2O + H+ (R01724, EC 6.3.4.21). Catalysed by nicotinate phosphoribosyltransferase: A6035_05270.
* Cob(I)alamin => Cobamide coenzyme. ATP + Cob(I)alamin <=> Triphosphate + Cobamide coenzyme (R01492, EC 2.5.1.17). Catalysed by cob(I)alamin adenosyltransferase: A6035_04030; cob(I)alamin adenosyltransferase: A6035_16445.
* L-Cysteine => [Enzyme]-S-sulfanylcysteine. [Enzyme]-cysteine + L-Cysteine <=> [Enzyme]-S-sulfanylcysteine + L-Alanine (R07460, EC 2.8.1.7). Catalysed by cysteine desulfurase: A6035_09275.
* Reduced FMN => Dimethylbenzimidazole. Reduced FMN + Oxygen <=> Dimethylbenzimidazole + D-Erythrose 4-phosphate + H2O (R09083, EC 1.13.11.79). Catalysed by 5,6-dimethylbenzimidazole synthase: A6035_16390.
* 7,8-Dihydrobiopterin => Tetrahydrobiopterin. Tetrahydrobiopterin + NADP+ <=> 7,8-Dihydrobiopterin + NADPH + H+ (R11765, EC 1.5.1.3). Catalysed by dihydrofolate reductase: A6035_11145.
* THF-polyglutamate <=> THF-polyglutamate. ATP + THF-polyglutamate(n) + L-Glutamate <=> ADP + Orthophosphate + THF-polyglutamate(n+1) (R04241, EC 6.3.2.17). Catalysed by dihydrofolate synthase / folylpolyglutamate synthase: A6035_05640.

Modules complete in this genome
* Tetrahydrofolate biosynthesis, GTP => THF (M00126)
* Adenine ribonucleotide biosynthesis, IMP => ADP,ATP (M00049)
* Pyrimidine ribonucleotide biosynthesis, UMP => UDP/UTP,CDP/CTP (M00052)
* NAD biosynthesis, aspartate => quinolinate => NAD (M00115)
* Pantothenate biosynthesis, valine/L-aspartate => pantothenate (M00119)
* Coenzyme A biosynthesis, pantothenate => CoA (M00120)
* Cobalamin biosynthesis, cobyrinate a,c-diamide => cobalamin (M00122)
* Biotin biosynthesis, pimeloyl-ACP/CoA => biotin (M00123)
* Siroheme biosynthesis, glutamyl-tRNA => siroheme (M00846)
* Lipoic acid biosynthesis, plants and bacteria, octanoyl-ACP => dihydrolipoyl-E2/H (M00881)
* Heme biosynthesis, bacteria, glutamyl-tRNA => coproporphyrin III => heme (M00926)
* Pyridoxal phosphate biosynthesis, R5P + glyceraldehyde-3P + glutamine => pyridoxal-P (M00916)
